AGORA2 Escherichia coli KTE218, a genome-scale metabolic model of Escherichia coli KTE218: subsystems with one or two reactions

Toluene degradation
1. (3S)-3-Hydroxyacyl-CoA:NAD+ oxidoreductase (3HACOAOR)
   (Hydroxymethylphenyl)succinyl-CoA + NAD+ <=> Benzoylsuccinyl-CoA + H+ + NADH  (cytosol)
   Genes: A17A_RS07770 or A17A_RS00055
2. 4-Carboxymethyl-4-methylbut-2-en-1,4-olide methylmutase (CMMBMM)
   4-Methylmuconolactone <=> 3-Methylmuconolactone  (cytosol)
   Genes: WP_001304818.1

Carbon fixation pathways in prokaryotes
1. 3-Hydroxypropionyl-CoA hydro-lyase (3HPCOAHL)
   3-hydroxypropanoyl-CoA(4-) <=> H2O + acryloyl-CoA(4-)  (cytosol)
   Genes: (WP_001059069.1 or A17A_RS07770 or A17A_RS00055) or (A17A_RS10510 or WP_001069461.1)

Glycine, serine and threonine metabolism
1. 2-Aminobut-2-enoate aminohydrolase (spontaneous) (ABAH)
   2-Aminobut-2-enoate + H2O <=> 2-Oxobutanoate + Ammonium  (cytosol)
   Genes: A17A_RS10185

Ether lipid metabolism
1. Acyl-CoA:1-O-alk-1-enyl-glycero-3-phosphocholine 2-O-acyltransferase (AGPCAT)
   Acyl coenzyme A + 1-Alkenylglycerophosphocholine <=> Choline plasmalogen + CoA + H+  (cytosol)
   Genes: WP_001213845.1

Atrazine degradation
1. biuret amidohydrolase (BUAMDH)
   Biuret + H2O <=> Allophanate + Ammonium  (cytosol)
   Genes: A17A_RS03020 or WP_000114984.1
2. Biuret amidohydrolase (BURTADH)
   Biuret + H2O + H+ <=> CO2 + Ammonium + Urea  (cytosol)
   Genes: WP_000114984.1 or A17A_RS03020

Transport, extracellular
1. Benzamide diffusion extracellular to periplasm (BZAMtex)
   Benzamide [extracellular space] <=> Benzamide [periplasm]

C5-branched dibasic acid metabolism
1. (3S)-citryl-CoA oxaloacetate-lyase (acetyl-CoA-forming) (CCOAOAAL)
   (3S)-Citryl-CoA <=> Acetyl-CoA + H+ + Oxaloacetate  (cytosol)
   Genes: A17A_RS13975 or WP_000478680.1

Oxidative phosphorylation
1. Cytochrome c peroxidase (CCP), EC 1.11.1.5
   2 Ferrocytochrome C + Hydrogen peroxide + 2 H+ => 2 Ferricytochrome c + 2 H2O  (cytosol)
   Genes: WP_000784838.1
2. Inorganic Diphosphatase (PPA), EC 3.6.1.1
   H2O + Diphosphate => H+ + 2 phosphate  (cytosol)
   Genes: WP_000055072.1 or A17A_RS19935

Biosynthesis of siderophore group nonribosomal peptides
1. isochorismatase (ICHORT), EC 3.3.2.1
   H2O + Isochorismate => 2,3-Dihydro-2,3-dihydroxybenzoate + Pyruvate  (cytosol)
   Genes: A17A_RS16205 or (WP_001007140.1 or A17A_RS00165 or WP_000891621.1)
2. 2,3-dihydro-2,3-dihydroxybenzoate dehydrogenase (DHBD), EC 1.3.1.28
   2,3-Dihydro-2,3-dihydroxybenzoate + NAD+ <=> 2,3-Dihydroxybenzoate + H+ + NADH  (cytosol)
   Genes: A17A_RS16200

Nicotine degradation
1. 2,3-Dimethylmalate pyruvate-lyase (DMMPL)
   2,3-Dimethylmalate <=> Propionate + Pyruvate  (cytosol)
   Genes: WP_000639996.1

Diterpenoid biosynthesis
1. (Gibberellin-9),2-oxoglutarate:oxygen oxidoreductase (3beta-hydroxylating) (G92OGLUOR)
   2-Oxoglutarate + Gibberellin A9 + O2 <=> CO2 + Gibberellin A4 + Succinate  (cytosol)
   Genes: WP_000004079.1
2. (Gibberellin-20),2-oxoglutarate:oxygen oxidoreductase (3beta-hydroxylating) (GOGOR)
   2-Oxoglutarate + Gibberellin 20 + O2 => CO2 + Gibberellin 1 + Succinate  (cytosol)
   Genes: WP_000004079.1

Heparan sulfate degradation
1. B-galactosidase (Lactulose) (GALASE_LACTL)
   H2O + Lactulose => D-Fructose + D-Galactose  (cytosol)
   Genes: 1181764.3.1291_12.peg

tRNA Charging
1. glutamyl-tRNA reductase (GLUTRR), EC 1.2.1.70
   L-Glutamyl-tRNA(Glu) + H+ + NADPH => L-Glutamate 1-semialdehyde + NADP+ + tRNA (Glu)  (cytosol)
   Genes: WP_000173201.1 or A17A_RS13155
2. Glutamyl-tRNA synthetase (GLUTRS), EC 6.1.1.17
   ATP + L-glutamate + tRNA (Glu) => AMP + L-Glutamyl-tRNA(Glu) + Diphosphate  (cytosol)
   Genes: A17A_RS07550

Glycosphingolipid metabolism
1. Beta-Galactosidase (HMR_0819), EC 3.2.1.23
   gibberellin A1(1-) + H2O => GA2 + D-Galactose  (cytosol)
   Genes: WP_000177874.1 or A17A_RS17175

Arachidonic acid metabolism
1. Glutathione Peroxidase (HMR_0960), EC 1.11.1.9
   5(S)-HPETE(1-) + 2 Reduced glutathione => 5(S)-HETE + Oxidized glutathione + H2O  (cytosol)
   Genes: A17A_RS11170 or WP_001154183.1

Bile acid synthesis
1. Propanoyl Coenzyme A C-Acyltransferase cytosolic (HMR_1710c)
   3a,7a-Dihydroxy-5b-24-oxocholestanoyl-CoA + CoA => chenodeoxycholoyl coenzyme a + Propanoyl-CoA  (cytosol)
   Genes: A17A_RS17185 or WP_001298545.1
2. Alcohol Dehydrogenase Bile Acid Biosynthesis (r0739)
   NAD+ + 5beta-cholestane-3alpha,7alpha,26-triol <=> H+ + NADH + 3alpha,7alpha-dihydroxy-5beta-cholestan-26-al  (cytosol)
   Genes: A17A_RS12985 or A17A_RS22225 or WP_001620277.1 or WP_000737369.1 or A17A_RS12095 or A17A_RS19735 or A17A_RS01475 or A17A_RS17235 or WP_001528388.1 or A17A_RS15840

Histone phosphorylation
1. [Protein]-L-serine epimerase (LSERE)
   Protein serine <=> [Protein]-D-serine  (cytosol)
   Genes: A17A_RS21750 or WP_001529515.1
2. ATP:protein-L-histidine N(pi)-phosphotransferase (PHPT)
   ATP + Protein histidine => ADP + H+ + Protein N-pros-phosphohistidine  (cytosol)
   Genes: A17A_RS07980 or A17A_RS03795 or WP_000095707.1

Limonene and pinene degradation
1. cis-2-Methyl-5-isopropylhexa-2,5-dienal dehydrogenase (MIPHDDH)
   cis-2-Methyl-5-isopropylhexa-2,5-dienal + H2O + NAD+ <=> cis-2-Methyl-5-isopropylhexa-2,5-dienoic acid + 2 H+ + NADH  (cytosol)
   Genes: A17A_RS02270 or WP_001289179.1 or WP_000799949.1
2. trans-2-Methyl-5-isopropylhexa-2,5-dienal dehydrogenase (TMIPHDH)
   H2O + NAD+ + trans-2-Methyl-5-isopropylhexa-2,5-dienal <=> 2 H+ + NADH + trans-2-Methyl-5-isopropylhexa-2,5-dienoic acid  (cytosol)
   Genes: WP_000799949.1 or A17A_RS02270 or WP_001289179.1

Naphthalene degradation
1. Spore photoproduct lyase (EC 4.1.99.-) (NP2MSUCCS)
   2-Methylnaphthalene + Fumarate => Naphthyl-2-methyl-succinic acid  (cytosol)
   Genes: WP_001076989.1
2. Acetyl-CoA:acetoacetyl-CoA transferase, alpha subunit (EC 2.8.3.8) (SNCOAT), EC 2.8.3.-
   Naphthyl-2-methyl-succinic acid + Succinyl-CoA <=> Naphthyl-2-methyl-succinyl-CoA + Succinate  (cytosol)
   Genes: (A17A_RS11255 or A17A_RS08330 or A17A_RS21330) and (A17A_RS08325 or A17A_RS21330 or A17A_RS11255)

D-Arginine and D-ornithine metabolism
1. Ornithine racemase (ORNR)
   Ornithine <=> D-ornithinium(1+)  (cytosol)
   Genes: A17A_RS07770 or A17A_RS00055

Cyanoamino acid metabolism
1. (Z)-phenylacetaldehyde-oxime hydro-lyase (PACALDOHL)
   (Z)-Phenylacetaldehyde oxime <=> Benzyl cyanide + H2O  (cytosol)
   Genes: A17A_RS21315 or A17A_RS13275

CoA catabolism
1. (R)-Pantetheine Amidohydrolase (PNTEH), EC 3.5.1.92
   H2O + pantetheine => cysteaminium + (R)-Pantothenate  (cytosol)
   Genes: A17A_RS11020 or WP_000368521.1
2. ATP:Pantothenate 4-Phosphotransferase (r0679), EC 2.7.1.33
   N-[(R)-pantothenoyl]-L-cysteinate + ATP <=> N-((R)-4-Phosphopantothenoyl)-L-cysteine + ADP + H+  (cytosol)
   Genes: A17A_RS21735

Lipoate metabolism
1. RE1944 (RE1944C), EC 2.3.1.65
   ATP + Lipoate <=> lipoyl-AMP(1-) + Diphosphate  (cytosol)
   Genes: A17A_RS19150 or A17A_RS19155

Isoquinoline alkaloid biosynthesis
1. (R)-reticuline:NADP+ oxidoreductase (RTCLNOR)
   1,2-Dehydroreticulinium + NADPH <=> NADP+ + (R)-Reticuline  (cytosol)
   Genes: A17A_RS01890
2. S-Adenosyl-L-methionine:unsaturated-phospholipid methyltransferase (SALMMT)
   S-Adenosyl-L-methionine + Phospholipid olefinic fatty acid <=> S-Adenosyl-L-homocysteine + H+ + Phospholipid methylene fatty acid  (cytosol)
   Genes: A17A_RS00110

Carbon fixation in photosynthetic organisms
1. Sedoheptulose 1,7-bisphosphate 1-phosphohydrolase (S17BPH)
   H2O + Sedoheptulose 1,7-bisphosphate => phosphate + Sedoheptulose 7-phosphate  (cytosol)
   Genes: A17A_RS09275

Selenoamino acid metabolism
1. Se-Adenosylselenohomocysteine Hydrolase (SEAHCYSHYD), EC 3.3.1.1
   H2O + Se-Adenosylselenohomocysteine => Adenosine + Selenohomocysteine  (cytosol)
   Genes: WP_000891621.1 or WP_001007140.1 or A17A_RS00165
2. Selenophosphate Synthase (SELNPS), EC 2.7.9.3
   ATP + H2O + Selenide => AMP + phosphate + Selenophosphate  (cytosol)
   Genes: A17A_RS10910 or (WP_001304310.1 or WP_000371928.1)